Reactions with no subsystem in Pseudomonas aeruginosa (part 3 of 3)
Subsystem of Pseudomonas_aeruginosa_T63266_SEED_model (liaochen1988/Source_code_for_Pseudomonas_Metabolomics_Paper), a genome-scale metabolic model of Pseudomonas aeruginosa. It holds 426 reactions and 317 genes.

275. 4-methyl-3-hydroxy-hexanoyl-ACP hydro-lyase, EC 4.2.1.0
   4-methyl-3-hydroxy-hexanoyl-ACP => H2O + 4-methyl-trans-hex-2-enoyl-ACP  (cytosol_0)
   Genes: unknown gene

276. 4-methyl-trans-hex-2-enoyl-ACP:NAD+ oxidoreductase (A-specific), EC 1.3.1.0
   NADH + H+ + 4-methyl-trans-hex-2-enoyl-ACP => NAD + 4-methyl-hexanoyl-ACP  (cytosol_0)
   Genes: fig|287.6635.peg.3451

277. citrate hydroxymutase, EC 4.2.1.3
   Citrate <=> Isocitrate  (cytosol_0)
   Genes: unknown gene and fig|287.6635.peg.3712 and fig|287.6635.peg.3474 and (fig|287.6635.peg.3474 or fig|287.6635.peg.3712) and unknown gene

278. (S,S)-Butane-2,3-diol:NAD+ oxidoreductase
   NAD + (S,S)-2,3-Butanediol <=> NADH + H+ + (S)-Acetoin  (cytosol_0)
   Genes: fig|287.6635.peg.826

279. carbamate hydro-lyase, EC 4.2.1.104
   H2O + Cyanate => Carbamate  (cytosol_0)
   Genes: fig|287.6635.peg.3182

280. DNA replication
   => DNA replication  (cytosol_0)
   Genes: fig|287.6635.peg.2 and fig|287.6635.peg.1813 and unknown genes and fig|287.6635.peg.5994 and unknown genes and (fig|287.6635.peg.1999 or fig|287.6635.peg.4333) and fig|287.6635.peg.1814 and fig|287.6635.peg.999 and unknown genes and fig|287.6635.peg.2053 and fig|287.6635.peg.744 and fig|287.6635.peg.3747 and fig|287.6635.peg.1367 and fig|287.6635.peg.1 and fig|287.6635.peg.4 and fig|287.6635.peg.1845 and fig|287.6635.peg.5585 and unknown gene and fig|287.6635.peg.3742

281. ATP:guanidinoethyyl-methyl-phosphate phosphotransferase, EC 2.7.3.7
   ATP + Guanidinoethyl methyl phosphate <=> ADP + H+ + N'-Phosphoguanidinoethyl methyl phosphate  (cytosol_0)
   Genes: fig|287.6635.peg.5785

282. Sulfate adenyltransferase
   H2O + ATP + GTP + Sulfate <=> Phosphate + PPi + GDP + H+ + APS  (cytosol_0)
   Genes: fig|287.6635.peg.4950 and fig|287.6635.peg.4949

283. AMP sulfite thioredoxin disulfide oxidoreductaseadenosine 5 phosphosulfate forming, EC 1.8.4.10
   APS + trdrd => AMP + H+ + Sulfite + trdox  (cytosol_0)
   Genes: fig|287.6635.peg.3508 and unknown gene

284. O-Succinylbenzoyl-CoA 1,4-dihydroxy-2-naphthoate-lyase, EC 4.1.3.36
   Succinylbenzoyl-CoA => CoA + 1-4-Dihydroxy-2-naphthoate  (cytosol_0)
   Genes: fig|287.6635.peg.3228

285. N-Acyl-D-glucosamine 6-phosphate 2-epimerase, EC 5.1.3.9
   N-Acyl-D-mannosamine 6-phosphate <=> N-Acyl-D-glucosamine 6-phosphate  (cytosol_0)
   Genes: fig|287.6635.peg.4076

286. Deoxylimonate A-ring-lactonohydrolase, EC 3.1.1.46
   H2O + Deoxylimonate <=> H+ + Deoxylimononic acid D-ring-lactone  (cytosol_0)
   Genes: fig|287.6635.peg.4443 or fig|287.6635.peg.1701 or fig|287.6635.peg.330

287. Methylenediurea aminohydrolase, EC 3.5.3.21
   H2O + Methylenediurea <=> NH3 + N-(Carboxyaminomethyl)urea  (cytosol_0)
   Genes: fig|287.6635.peg.3760

288. N-(Carboxyaminomethyl)urea aminohydrolase, EC 3.5.3.21
   2 H+ + N-(Carboxyaminomethyl)urea <=> CO2 + N-(Aminomethyl)urea  (cytosol_0)
   Genes: fig|287.6635.peg.3760

289. succinate dehyrdogenase
   FADH2 + Ubiquinone-8 => FAD + H+ + Ubiquinol-8  (cytosol_0)
   Genes: (fig|287.6635.peg.3686 and fig|287.6635.peg.3687) or fig|287.6635.peg.3689 or fig|287.6635.peg.3688

290. rxn03463, EC 2.4.99.8
   CMP-N-acetylneuraminate + GT1a <=> CMP + H+ + GQ1  (cytosol_0)
   Genes: fig|287.6635.peg.943

291. ATP:nucleoside-phosphate phosphotransferase, EC 2.7.4.4
   ATP + Nucleoside phosphate <=> ADP + NDP  (cytosol_0)
   Genes: fig|287.6635.peg.5882

292. L-Serine hydro-lyase (adding homocysteine), EC 4.2.1.22
   L-Serine + Homocysteine <=> H2O + Cystathionine  (cytosol_0)
   Genes: fig|287.6635.peg.427 or fig|287.6635.peg.427

293. Formate:dihydrofolate ligase (ADP-forming), EC 6.3.4.17
   ATP + Formate + Dihydrofolate <=> ADP + Phosphate + 10-Formyldihydrofolate  (cytosol_0)
   Genes: fig|287.6635.peg.4475

294. O3 acetyl L serine thiosulfate 2 amino 2 carboxyethyltransferase reducing L cysteine forming, EC 2.5.1.47, 2.5.1.49
   H2S2O3 + O-Acetyl-L-serine + trdrd => Acetate + H+ + Sulfite + L-Cysteine + trdox  (cytosol_0)
   Genes: fig|287.6635.peg.2343

295. NADH:4-nitroquinoline-N-oxide oxidoreductase, EC 1.7.1.9
   2 NADH + 2 H+ + 4-Nitroquinoline 1-oxide <=> H2O + 2 NAD + 4-Hydroxyaminoquinoline N-oxide  (cytosol_0)
   Genes: fig|287.6635.peg.1601

296. NADPH:4-nitroquinoline-N-oxide oxidoreductase, EC 1.7.1.9
   2 NADPH + 2 H+ + 4-Nitroquinoline 1-oxide <=> H2O + 2 NADP + 4-Hydroxyaminoquinoline N-oxide  (cytosol_0)
   Genes: fig|287.6635.peg.1601

297. 1-(4-Hydroxyphenyl)-2-(methylamino)ethanol hydro-lyase, EC 4.2.1.88
   1-(4-Hydroxyphenyl)-2-(methylamino)ethanol <=> Methanamine + 4-Hydroxyphenylacetaldehyde  (cytosol_0)
   Genes: fig|287.6635.peg.1514

298. N-Methylhexanamide amidohydrolase, EC 3.5.1.39
   H2O + N-Methylhexanamide <=> Methanamine + Hexanoate  (cytosol_0)
   Genes: fig|287.6635.peg.1389 or fig|287.6635.peg.3092

299. rxn03185, EC 2.4.99.8
   CMP-N-acetylneuraminate + GD1a <=> CMP + H+ + GT1b  (cytosol_0)
   Genes: fig|287.6635.peg.943

300. rxn02687, EC 1.1.1.379, 1.2.1.-
   NAD + (R)-Mandelate <=> NADH + H+ + Benzoylformate  (cytosol_0)
   Genes: fig|287.6635.peg.1888

301. reduced riboflavin NAD oxidoreductase, EC 1.5.1.30, 1.5.1.41
   NADH + 2 H+ + Riboflavin <=> NAD + Reduced riboflavin  (cytosol_0)
   Genes: fig|287.6635.peg.3464

302. NAD kinase (dTTP), EC 2.7.1.23
   NAD + TTP <=> NADP + H+ + dTDP  (cytosol_0)
   Genes: fig|287.6635.peg.1917

303. methionyl aminopeptidase
   H2O + gly-pro-L => Glycine + L-Proline  (cytosol_0)
   Genes: (fig|287.6635.peg.1673 or fig|287.6635.peg.1350 or fig|287.6635.peg.2299) or fig|287.6635.peg.1163 or fig|287.6635.peg.1922

304. FACOAL150(anteiso), EC 6.2.1.3
   ATP + CoA + fa4 => PPi + AMP + fa4coa  (cytosol_0)
   Genes: fig|287.6635.peg.1703 or fig|287.6635.peg.1133 or fig|287.6635.peg.1702 or fig|287.6635.peg.4423 or fig|287.6635.peg.3653

305. lactate oxidation, EC 1.1.2.3
   L-Lactate + Ubiquinone-8 => Pyruvate + Ubiquinol-8  (cytosol_0)
   Genes: fig|287.6635.peg.5290 or fig|287.6635.peg.2803

306. (1-Hydroxycyclohexan-1-yl)acetyl-CoA cyclohexanone-lyase, EC 4.1.3.35
   (1-Hydroxycyclohexan-1-yl)acetyl-CoA <=> Acetyl-CoA + H+ + Cyclohexanone  (cytosol_0)
   Genes: fig|287.6635.peg.4188

307. Acetyl-CoA:carbon-dioxide ligase (ADP-forming), EC 6.4.1.2
   Acetyl-CoA + Carboxybiotin-carboxyl-carrier protein => Malonyl-CoA + Holo-[carboxylase]  (cytosol_0)
   Genes: fig|287.6635.peg.1893 and fig|287.6635.peg.1368

308. Malonyl-CoA:anthranilate N-malonyltransferase, EC 2.3.1.113
   Malonyl-CoA + Anthranilate <=> CoA + N-Malonylanthranilate  (cytosol_0)
   Genes: fig|287.6635.peg.1341

309. Malonyl-CoA:3,4-dichloroaniline N-malonyltransferase, EC 2.3.1.114
   Malonyl-CoA + 3,4-Dichloroaniline <=> CoA + N-(3,4-Dichlorophenyl)-malonamate  (cytosol_0)
   Genes: fig|287.6635.peg.5349

310. b-ketoacyl synthetase (n-C18:1)
   8 Malonyl-CoA + 22 H+ + Acetyl-CoA + 15 NADPH => 15 NADP + 9 CoA + octadecenoate + 7 H2O + 8 CO2  (cytosol_0)
   Genes: unknown gene

311. biotin-carboxyl-carrier-protein:carbon-dioxide ligase (ADP-forming), EC 6.3.4.14
   ATP + H2CO3 + Holo-[carboxylase] <=> ADP + Phosphate + H+ + Carboxybiotin-carboxyl-carrier protein  (cytosol_0)
   Genes: fig|287.6635.peg.5370 and fig|287.6635.peg.5371 and fig|287.6635.peg.696 and unknown gene

312. Acetyl-CoA:chloramphenicol O3-acetyltransferase, EC 2.3.1.28
   Acetyl-CoA + Chloramphenicol <=> CoA + Chloramphenicol 3-acetate  (cytosol_0)
   Genes: fig|287.6635.peg.417

313. Biuret amidohydrolase, EC 3.5.1.84
   H2O + H+ + Biuret <=> CO2 + NH3 + Urea  (cytosol_0)
   Genes: fig|287.6635.peg.4152 or fig|287.6635.peg.19

314. uracil 5 carboxylate carboxy lyase uracil forming, EC 4.1.1.66
   H+ + Uracil 5-carboxylate <=> CO2 + Uracil  (cytosol_0)
   Genes: fig|287.6635.peg.5426

315. D ribose aldose ketose isomerase, EC 5.3.1.20
   D-Ribose <=> D-Ribulose  (cytosol_0)
   Genes: fig|287.6635.peg.1892

316. 14-methyl-trans-pentadec-2-enoyl-ACP:NAD+ oxidoreductase (A-specific), EC 1.3.1.0
   NADH + H+ + 14-methyl-trans-pentadec-2-enoyl-ACP => NAD + 14-methyl-pentadecanoyl-ACP  (cytosol_0)
   Genes: fig|287.6635.peg.3451

317. Undecaprenyl-diphospho-N-acetylmuramoyl-(N-acetylglucosamine)-, EC 6.3.1.2
   ATP + NH3 + Undecaprenyl-diphospho-N-acetylmuramoyl-(N-acetylglucosamine)-L-alanyl-D-glutamyl-L-lysyl-D-alanyl-D-alanine => ADP + Phosphate + H+ + Undecaprenyl-diphospho-N-acetylmuramoyl-(N-acetylglucosamine)-L-alanyl-D-glutaminyl-L-lysyl-D-alanyl-D-alanine  (cytosol_0)
   Genes: fig|287.6635.peg.5655

318. 10-methyl-trans-undec-2-enoyl-ACP:NAD+ oxidoreductase (A-specific), EC 1.3.1.0
   NADH + H+ + 10-methyl-trans-undec-2-enoyl-ACP => NAD + 10-methyl-undecanoyl-ACP  (cytosol_0)
   Genes: fig|287.6635.peg.3451

319. 6-methyl-trans-hept-2-enoyl-ACP:NAD+ oxidoreductase (A-specific), EC 1.3.1.0
   NADH + H+ + 6-methyl-trans-hept-2-enoyl-ACP => NAD + 6-methyl-heptanoyl-ACP  (cytosol_0)
   Genes: fig|287.6635.peg.3451

320. guanylate kinase (GMP:dATP)
   H+ + dATP + GMP <=> GDP + dADP  (cytosol_0)
   Genes: fig|287.6635.peg.5882

321. rxn03282, EC 1.1.1.1
   NAD + 5beta-Cholestane-3alpha,7alpha,26-triol <=> NADH + H+ + 3alpha,7alpha-Dihydroxy-5beta-cholestan-26-al  (cytosol_0)
   Genes: fig|287.6635.peg.5976 or fig|287.6635.peg.3249 or fig|287.6635.peg.4125 or fig|287.6635.peg.5727 or fig|287.6635.peg.2916 or fig|287.6635.peg.3117

322. acyl-CoA dehydrogenase (octanoyl-CoA)
   NADH + H+ + (2E)-Octenoyl-CoA => NAD + Octanoyl-CoA  (cytosol_0)
   Genes: fig|287.6635.peg.2859 or fig|287.6635.peg.2617

323. RNA transcription
   => RNA transcription  (cytosol_0)
   Genes: unknown gene and fig|287.6635.peg.1535 and unknown gene and fig|287.6635.peg.707 and fig|287.6635.peg.738 and unknown gene and fig|287.6635.peg.4690 and unknown gene and fig|287.6635.peg.6129 and fig|287.6635.peg.5264 and fig|287.6635.peg.618 and unknown gene and fig|287.6635.peg.706

324. rxn02260, EC 3.1.2.4, 6.2.1.-
   ADP + Phosphate + 3-Hydroxypropanoyl-CoA <=> ATP + CoA + H+ + Hydracrylic acid  (cytosol_0)
   Genes: fig|287.6635.peg.4717

325. (5Z,8Z,11Z,14Z,17Z)-eicosapentaenoate delta8,11-delta7,9-isomerase, EC 5.3.3.13
   Eicosapentaenoic acid <=> (5Z,7E,9E,14Z,17Z)-Eicosapentaenoate  (cytosol_0)
   Genes: fig|287.6635.peg.3343 or fig|287.6635.peg.761

326. Ferrocytochrome-c:oxygen oxidoreductase, EC 1.7.2.1, 1.9.3.1
   O2 + 4 H+ + 4 Cytochrome c2+ <=> 2 H2O + 4 Cytochrome c3+  (cytosol_0)
   Genes: fig|287.6635.peg.113 or fig|287.6635.peg.114 or fig|287.6635.peg.116

327. aldehyde dehydrogenase (aminoacetaldehyde, NAD)
   H2O + NAD + Aminoacetaldehyde => NADH + Glycine + 2 H+  (cytosol_0)
   Genes: fig|287.6635.peg.5857 or fig|287.6635.peg.967 or fig|287.6635.peg.3256 or fig|287.6635.peg.228 or fig|287.6635.peg.788 or fig|287.6635.peg.391 or fig|287.6635.peg.3110

328. aminopeptidase, EC 3.4.13.18
   H2O + Ala-Leu => L-Alanine + L-Leucine  (cytosol_0)
   Genes: (fig|287.6635.peg.1350 or fig|287.6635.peg.2299 or fig|287.6635.peg.1673) or fig|287.6635.peg.1163 or fig|287.6635.peg.1922

329. Styrene-oxide isomerase, EC 5.3.99.7
   Styrene oxide <=> alpha-Tolualdehyde  (cytosol_0)
   Genes: fig|287.6635.peg.2114

330. 3',5'-Cyclic-nucleotide 5'-nucleotidohydrolase, EC 3.1.4.17
   H2O + 3',5'-Cyclic nucleotide <=> Nucleoside 5'-phosphate  (cytosol_0)
   Genes: fig|287.6635.peg.5494

331. Feruloyl-CoA:quinate O-(hydroxycinnamoyl)transferase, EC 2.3.1.99
   Quinate + Feruloyl-CoA <=> CoA + O-Feruloylquinate  (cytosol_0)
   Genes: fig|287.6635.peg.4534

332. Secondary_alcohol:NAD+ oxidoreductase, EC 1.1.1.1
   NAD + Secondary alcohol <=> NADH + H+ + Ketone  (cytosol_0)
   Genes: fig|287.6635.peg.3117 or fig|287.6635.peg.2916 or fig|287.6635.peg.5976 or fig|287.6635.peg.4125 or fig|287.6635.peg.3249 or fig|287.6635.peg.5727

333. acyl-CoA dehydrogenase (tetradecanoyl-CoA)
   NADH + H+ + (2E)-Tetradecenoyl-CoA => NAD + Myristoyl-CoA  (cytosol_0)
   Genes: fig|287.6635.peg.2859 or fig|287.6635.peg.2617

334. FACOAL170(anteiso), EC 6.2.1.3
   ATP + CoA + fa12 => PPi + AMP + fa12coa  (cytosol_0)
   Genes: fig|287.6635.peg.4423 or fig|287.6635.peg.3653 or fig|287.6635.peg.1702 or fig|287.6635.peg.1133 or fig|287.6635.peg.1703

335. Protein biosynthesis
   => Protein biosynthesis  (cytosol_0)
   Genes: fig|287.6635.peg.1351 and (fig|287.6635.peg.1407 or fig|287.6635.peg.734) and fig|287.6635.peg.718 and fig|287.6635.peg.714 and fig|287.6635.peg.724 and fig|287.6635.peg.1871 and fig|287.6635.peg.727 and fig|287.6635.peg.3465 and fig|287.6635.peg.5055 and fig|287.6635.peg.5586 and unknown gene and fig|287.6635.peg.725 and fig|287.6635.peg.5862 and fig|287.6635.peg.730 and fig|287.6635.peg.1160 and fig|287.6635.peg.4939 and fig|287.6635.peg.4946 and fig|287.6635.peg.720 and fig|287.6635.peg.9 and fig|287.6635.peg.1192 and fig|287.6635.peg.737 and fig|287.6635.peg.1307 and fig|287.6635.peg.4994 and fig|287.6635.peg.5047 and fig|287.6635.peg.2307 and fig|287.6635.peg.719 and fig|287.6635.peg.723 and (fig|287.6635.peg.1406 or fig|287.6635.peg.5584) and fig|287.6635.peg.721 and fig|287.6635.peg.4551 and fig|287.6635.peg.704 and fig|287.6635.peg.726 and fig|287.6635.peg.5861 and fig|287.6635.peg.5459 and fig|287.6635.peg.717 and fig|287.6635.peg.1260 and fig|287.6635.peg.2309 and fig|287.6635.peg.2444 and fig|287.6635.peg.2311 and fig|287.6635.peg.731 and fig|287.6635.peg.2043 and fig|287.6635.peg.722 and fig|287.6635.peg.713 and fig|287.6635.peg.5050 and fig|287.6635.peg.1369 and fig|287.6635.peg.18 and fig|287.6635.peg.1507 and fig|287.6635.peg.1001 and fig|287.6635.peg.739 and fig|287.6635.peg.703 and fig|287.6635.peg.5054 and fig|287.6635.peg.5460 and fig|287.6635.peg.708 and fig|287.6635.peg.6130 and fig|287.6635.peg.5457 and fig|287.6635.peg.4940 and fig|287.6635.peg.4992 and fig|287.6635.peg.716 and fig|287.6635.peg.621 and fig|287.6635.peg.729 and fig|287.6635.peg.4488 and fig|287.6635.peg.4993 and fig|287.6635.peg.732 and unknown gene and fig|287.6635.peg.8 and fig|287.6635.peg.1263 and fig|287.6635.peg.2310 and fig|287.6635.peg.735 and fig|287.6635.peg.736 and fig|287.6635.peg.712 and fig|287.6635.peg.709 and fig|287.6635.peg.715 and fig|287.6635.peg.5260 and unknown gene and fig|287.6635.peg.728 and (fig|287.6635.peg.695 or fig|287.6635.peg.842) and fig|287.6635.peg.2312

336. ATP:anthranilate N-adenylyltransferase, EC 2.7.7.55
   ATP + Anthranilate <=> PPi + H+ + N-Adenylylanthranilate  (cytosol_0)
   Genes: fig|287.6635.peg.1349

337. L valine carboxy lyase 2 methylpropanamine forming, EC 4.1.1.14
   H+ + L-Valine <=> CO2 + Isobutylamine  (cytosol_0)
   Genes: fig|287.6635.peg.3916

338. Lysophospholipase L2 (2-acylglycerophosphoglycerol, n-C14:1), EC 3.1.1.5
   H2O + 2-Acyl-sn-glycero-3-phosphoglycerol tetradec-7-enoyl => H+ + Glycerophosphoglycerol + tetradecenoate  (cytosol_0)
   Genes: fig|287.6635.peg.330 or fig|287.6635.peg.4443 or fig|287.6635.peg.1701

339. acyl-CoA dehydrogenase (hexadecanoyl-CoA)
   NADH + H+ + (2E)-Hexadecenoyl-CoA => NAD + Palmitoyl-CoA  (cytosol_0)
   Genes: fig|287.6635.peg.2859 or fig|287.6635.peg.2617

340. Adenosine 3 5 bisphosphate 3 phosphohydrolase, EC 3.1.3.7
   H2O + Adenosine 3-5-bisphosphate => Phosphate + AMP  (cytosol_0)
   Genes: fig|287.6635.peg.5715

341. acyl-CoA dehydrogenase (decanoyl-CoA)
   NADH + H+ + (2E)-Decenoyl-CoA => NAD + Decanoyl-CoA  (cytosol_0)
   Genes: fig|287.6635.peg.2859 or fig|287.6635.peg.2617

342. UDPglucosamine 4-epimerase, EC 5.1.3.16
   UDP-glucosamine <=> UDP-galactosamine  (cytosol_0)
   Genes: fig|287.6635.peg.1862 or fig|287.6635.peg.917

343. L-lysine:oxygen 6-oxidoreductase (deaminating), EC 1.4.3.20
   H2O + O2 + L-Lysine <=> NH3 + H2O2 + 2-Aminoadipate 6-semialdehyde  (cytosol_0)
   Genes: fig|287.6635.peg.3997

344. 2-Oxoaldehyde:NAD+ 2-oxidoreductase, EC 1.2.1.23
   H2O + NAD + 2-Oxoaldehyde <=> NADH + 2 H+ + 2-Oxo acid  (cytosol_0)
   Genes: fig|287.6635.peg.3009 or fig|287.6635.peg.4012

345. ATP:erythritol 4-phosphotransferase, EC 2.7.1.27
   ATP + Phycite <=> ADP + D-Erythritol 4-phosphate  (cytosol_0)
   Genes: fig|287.6635.peg.1427 or fig|287.6635.peg.1430 or fig|287.6635.peg.1985

346. rxn04132
   H2O + 5-Hydroxyisourate => CO2 + H+ + (R)-Allantoin  (cytosol_0)
   Genes: unknown gene

347. ATP:viomycin O-phosphotransferase, EC 2.7.1.103
   ATP + Viomycin <=> ADP + H+ + O-Phosphoviomycin  (cytosol_0)
   Genes: fig|287.6635.peg.1404

348. Se-Adenosylselenohomocysteine hydrolase, EC 3.3.1.1
   H2O + Se-Adenosylselenohomocysteine <=> Adenosine + Selenohomocysteine  (cytosol_0)
   Genes: fig|287.6635.peg.3592 or fig|287.6635.peg.1147 or fig|287.6635.peg.1940

349. L-Serine hydro-lyase (adding homocysteine), EC 4.2.1.22
   L-Serine + Selenohomocysteine <=> H2O + Selenocystathionine  (cytosol_0)
   Genes: fig|287.6635.peg.427

350. D mannose 6 phosphate aldose ketose isomerase, EC 5.3.1.8
   D-mannose-6-phosphate <=> D-fructose-6-phosphate  (cytosol_0)
   Genes: fig|287.6635.peg.1459 or fig|287.6635.peg.2685 or fig|287.6635.peg.6003 or fig|287.6635.peg.2961

351. ADP:D-fructose-6-phosphate 1-phosphotransferase, EC 2.7.1.146
   ADP + D-fructose-6-phosphate <=> AMP + 2 H+ + D-fructose-1,6-bisphosphate  (cytosol_0)
   Genes: fig|287.6635.peg.3294

352. ATP:D-fructose 6-phosphotransferase, EC 2.7.1.1, 2.7.1.4
   ATP + D-Fructose <=> ADP + H+ + D-fructose-6-phosphate  (cytosol_0)
   Genes: fig|287.6635.peg.2845

353. D glucose 6 phosphate aldose ketose isomerase, EC 5.3.1.9
   D-glucose-6-phosphate <=> D-fructose-6-phosphate  (cytosol_0)
   Genes: fig|287.6635.peg.5250

354. Lysophospholipase L2 (2-acylglycerophosphoethanolamine, n-C14:1), EC 3.1.1.5
   H2O + 2-Acyl-sn-glycero-3-phosphoethanolamine tetradec-7-enoyl => H+ + Glycerophosphoethanolamine + tetradecenoate  (cytosol_0)
   Genes: fig|287.6635.peg.330 or fig|287.6635.peg.4443 or fig|287.6635.peg.1701

355. NAD+:peptide-diphthamide N-(ADP-D-ribosyl)transferase, EC 2.4.2.36
   NAD + Diphthamide <=> H+ + Nicotinamide + EF-2 N-(ADP-D-ribosyl)diphthamide  (cytosol_0)
   Genes: fig|287.6635.peg.5009

356. DNA-6-O-methylguanine:protein-L-cysteine S-methyltransferase, EC 2.1.1.63
   Protein L-cysteine + DNA containing 6-O-methylguanine <=> Protein S-methyl-L-cysteine + DNA containing guanine  (cytosol_0)
   Genes: fig|287.6635.peg.2193

357. cyclic-imide amidohydrolase (decyclicizing), EC 3.5.2.16
   H2O + Maleimide <=> H+ + Maleamate  (cytosol_0)
   Genes: fig|287.6635.peg.473

358. ATP:protein-L-histidine N(pi)-phosphotransferase, EC 2.7.13.1
   ATP + Protein histidine <=> ADP + H+ + Protein N-pros-phosphohistidine  (cytosol_0)
   Genes: fig|287.6635.peg.4624

359. FACOAL140(ISO), EC 6.2.1.3
   ATP + CoA + fa1 => PPi + AMP + fa1coa  (cytosol_0)
   Genes: fig|287.6635.peg.4423 or fig|287.6635.peg.3653 or fig|287.6635.peg.1133 or fig|287.6635.peg.1702 or fig|287.6635.peg.1703

360. Dimethylallyl-diphosphate:aspulvinone-E dimethylallyltransferase, EC 2.5.1.35
   2 DMAPP + Aspulvinone E <=> 2 PPi + 2 H+ + Aspulvinone H  (cytosol_0)
   Genes: fig|287.6635.peg.5905

361. rxn06750, EC 2.4.99.8
   CMP-N-acetylneuraminate + GM2 <=> CMP + H+ + GD2  (cytosol_0)
   Genes: fig|287.6635.peg.943

362. malonate carboxy lyase biotin independentbiotin dependent, EC 4.1.1.88, 4.1.1.89
   H+ + Malonate => CO2 + Acetate  (cytosol_0)
   Genes: fig|287.6635.peg.219 and unknown genes and fig|287.6635.peg.217 and fig|287.6635.peg.218 and fig|287.6635.peg.215 and unknown gene

363. 3,4-dihydroxy-L-phenylalanine:oxygen oxidoreductase (deaminating), EC 1.13.12.15
   O2 + 2 L-Dopa <=> 2 NH3 + 2 3-(3,4-Dihydroxyphenyl)pyruvate  (cytosol_0)
   Genes: fig|287.6635.peg.775

364. 4-methyl-trans-pent-2-enoyl-ACP:NAD+ oxidoreductase (A-specific), EC 1.3.1.0
   NADH + H+ + 4-methyl-trans-pent-2-enoyl-ACP => NAD + 4-methyl-pentanoyl-ACP  (cytosol_0)
   Genes: fig|287.6635.peg.3451

365. 12-methyl-trans-tridec-2-enoyl-ACP:NAD+ oxidoreductase (A-specific), EC 1.3.1.0
   NADH + H+ + 12-methyl-trans-tridec-2-enoyl-ACP => NAD + 12-methyl-tridecanoyl-ACP  (cytosol_0)
   Genes: fig|287.6635.peg.3451

366. [Protein]-L-serine epimerase, EC 5.1.1.16
   Protein serine <=> [Protein]-D-serine  (cytosol_0)
   Genes: fig|287.6635.peg.5160

367. FACOAL170(ISO), EC 6.2.1.3
   ATP + CoA + fa11 => PPi + AMP + fa11coa  (cytosol_0)
   Genes: fig|287.6635.peg.3653 or fig|287.6635.peg.4423 or fig|287.6635.peg.1703 or fig|287.6635.peg.1702 or fig|287.6635.peg.1133

368. cyclic 2,3-diphosphoglycerate synthase, EC 4.6.1.-
   ATP + DPG <=> ADP + Phosphate + H+ + cDPG  (cytosol_0)
   Genes: fig|287.6635.peg.1380

369. CMP N acetylneuraminate alpha N acetylneuraminyl 2 3 beta D galactoside alpha 2 8 N acetylneuraminyltransferase, EC 2.4.99.8
   CMP-N-acetylneuraminate + alpha-N-Acetylneuraminyl-2,3-beta-D-galactosyl-R <=> CMP + H+ + alpha-N-Acetylneuraminyl-2,8-alpha-N-acetylneuraminyl-2,3-beta-D- galactosyl-R  (cytosol_0)
   Genes: fig|287.6635.peg.943

370. Lysophospholipase L1 (2-acylglycerophosphoethanolamine, n-C18:0) (periplasm), EC 3.1.1.5
   H2O + H+ + L-2-Lysophosphatidylethanolamine => Glycerophosphoethanolamine + ocdca  (cytosol_0)
   Genes: fig|287.6635.peg.1701 or fig|287.6635.peg.4443 or fig|287.6635.peg.330

371. S-Methyl-3-phospho-1-thio-D-glycerate phosphohydrolase, EC 3.1.3.14
   H2O + S-Methyl-3-phospho-1-thio-D-glycerate <=> Phosphate + H+ + S-Methyl-1-thio-D-glycerate  (cytosol_0)
   Genes: fig|287.6635.peg.71 or fig|287.6635.peg.650

372. Lysolecithin 2,3-acylmutase, EC 5.4.1.1
   3-Lysolecithin <=> 2-Lysolecithin  (cytosol_0)
   Genes: fig|287.6635.peg.5268

373. FACOAL150(ISO), EC 6.2.1.3
   ATP + CoA + fa3 => PPi + AMP + fa3coa  (cytosol_0)
   Genes: fig|287.6635.peg.3653 or fig|287.6635.peg.4423 or fig|287.6635.peg.1703 or fig|287.6635.peg.1702 or fig|287.6635.peg.1133

374. Dihydrolipoamide:NAD+ oxidoreductase, EC 1.8.1.4
   NAD + Dihydrolipoamide <=> NADH + H+ + Lipoamide  (cytosol_0)
   Genes: fig|287.6635.peg.2942 or fig|287.6635.peg.5351 or fig|287.6635.peg.3683

375. 2 oxoglutarate dihydrolipoyllysine residue succinyltransferase lipoyllysine 2 oxidoreductase decarboxylating acceptor succinylating, EC 1.2.4.2
   2-Oxoglutarate + H+ + Lipoamide <=> CO2 + S-Succinyldihydrolipoamide  (cytosol_0)
   Genes: fig|287.6635.peg.5842

376. UDPgalactose D galactosyl 1 4 beta D glucosyl R beta 1 3 galactosyltransferase, EC 2.4.1.179
   UDP-galactose + D-Galactosyl-1,4-beta-D-glucosyl-R <=> UDP + D-Galactosyl-1,3-beta-D-galactosyl-1,4-beta-D-glucosyl-R  (cytosol_0)
   Genes: fig|287.6635.peg.1364

377. Lysophospholipase L2 (2-acylglycerophosphotidate, n-C14:1), EC 3.1.1.5
   H2O + 2-tetradec-7-enoyl-sn-glycerol 3-phosphate => 2 H+ + Glycerol-3-phosphate + tetradecenoate  (cytosol_0)
   Genes: fig|287.6635.peg.330 or fig|287.6635.peg.1701 or fig|287.6635.peg.4443

378. 8-methyl-trans-non-2-enoyl-ACP:NAD+ oxidoreductase (A-specific), EC 1.3.1.0
   NADH + H+ + 8-methyl-trans-non-2-enoyl-ACP => NAD + 8-methyl-nonanoyl-ACP  (cytosol_0)
   Genes: fig|287.6635.peg.3451

379. Undecaprenyl-diphospho-N-acetylmuramoyl-(N-acetylglucosamine)-, EC 6.3.1.2
   ATP + NH3 + Undecaprenyl-diphospho-N-acetylmuramoyl--N-acetylglucosamine-L-ala-D-glu-meso-2-6-diaminopimeloyl-D-ala-D-ala => ADP + Phosphate + H+ + Undecaprenyl-diphospho-N-acetylmuramoyl-(N-acetylglucosamine)-L-alanyl-D-glutaminyl-meso-2,6-diaminopimeloyl-D-alanyl-D-alanine  (cytosol_0)
   Genes: fig|287.6635.peg.5655

380. acyl-CoA dehydrogenase (dodecanoyl-CoA)
   NADH + H+ + (2E)-Dodecenoyl-CoA => NAD + Lauroyl-CoA  (cytosol_0)
   Genes: fig|287.6635.peg.2617 or fig|287.6635.peg.2859

381. adenylate kinase (Inorganic triphosphate)
   AMP + Triphosphate <=> ADP + PPi  (cytosol_0)
   Genes: fig|287.6635.peg.1321

382. rxn04133
   H2O + 5-Hydroxyisourate => CO2 + H+ + Allantoin  (cytosol_0)
   Genes: unknown gene

383. Nitrogen:(NAD) oxidoreductase (N2O-forming), EC 1.7.99.6
   NADH + H+ + Nitrous oxide => H2O + NAD + N2  (cytosol_0)
   Genes: fig|287.6635.peg.1601

384. Acetamide amidohydrolase, EC 3.5.1.4
   H2O + Acetamide => NH3 + Acetate  (cytosol_0)
   Genes: fig|287.6635.peg.1409 or fig|287.6635.peg.1197 or fig|287.6635.peg.1629

385. hydrogen peroxide reductase (thioredoxin), EC 1.11.1.-
   H2O2 + trdrd => 2 H2O + trdox  (cytosol_0)
   Genes: fig|287.6635.peg.2698 or fig|287.6635.peg.4599 or fig|287.6635.peg.5783

386. protein dithiol NADP oxidoreductase, EC 1.8.1.8
   NADP + Protein dithiol <=> NADPH + H+ + Protein disulfide  (cytosol_0)
   Genes: fig|287.6635.peg.5368 or fig|287.6635.peg.2697

387. Ferredoxin:NADP+ oxidoreductase, EC 1.18.1.2
   NADP + H+ + Reducedferredoxin <=> NADPH + Oxidizedferredoxin  (cytosol_0)
   Genes: fig|287.6635.peg.1596 or fig|287.6635.peg.5107

388. trans-Octodec-2-enoyl-ACP:NAD+ oxidoreductase (A-specific), EC 1.3.1.0
   NADH + H+ + trans-Octodec-2-enoyl-ACP => NAD + Octodecanoyl-ACP  (cytosol_0)
   Genes: fig|287.6635.peg.3451

389. 10 Hydroxystearate 10 hydro lyase, EC 4.2.1.53
   (R)-10-Hydroxystearate <=> H2O + Oleate  (cytosol_0)
   Genes: fig|287.6635.peg.2129

390. rxn06759, EC 2.4.99.8
   CMP-N-acetylneuraminate + GM1 <=> CMP + H+ + GD1b  (cytosol_0)
   Genes: fig|287.6635.peg.943

391. 3-Hydroxy-2-methylpropanoyl-CoA hydrolase, EC 3.1.2.4
   H2O + 3-Hydroxyisobutyryl-CoA <=> CoA + 2 H+ + 3-Hydroxyisobutyrate  (cytosol_0)
   Genes: fig|287.6635.peg.4717

392. 3-Hydroxy-2-methylpropanoate:NAD+ oxidoreductase, EC 1.1.1.31
   NAD + 3-Hydroxyisobutyrate <=> NADH + H+ + 3-Oxo-2-methylpropanoate  (cytosol_0)
   Genes: (fig|287.6635.peg.4718 or fig|287.6635.peg.1440) or (fig|287.6635.peg.3528 or fig|287.6635.peg.3642 or fig|287.6635.peg.2615 or fig|287.6635.peg.5729 or fig|287.6635.peg.1996) or (fig|287.6635.peg.1440 or fig|287.6635.peg.4718)

393. 2-Methyl-3-oxopropanoate:NAD+ oxidoreductase (CoA-propanoylating), EC 1.2.1.27
   NAD + CoA + 3-Oxo-2-methylpropanoate <=> NADH + CO2 + Propionyl-CoA  (cytosol_0)
   Genes: fig|287.6635.peg.1439 or fig|287.6635.peg.4714

394. 2 dehydropantoate formaldehyde lyase 3 methyl 2 oxobutanoate forming, EC 2.1.2.11, 4.1.2.12
   2-Dehydropantoate <=> Formaldehyde + 3-Methyl-2-oxobutanoate  (cytosol_0)
   Genes: fig|287.6635.peg.5377

395. formaldehyde:NAD+ oxidoreductase (mycothiol-formylating), EC 1.2.1.-, 1.2.1.66
   NAD + Formaldehyde + Mycothiol <=> NADH + H+ + S-Formylmycothiol  (cytosol_0)
   Genes: fig|287.6635.peg.1888

396. Amylomaltase (maltohexaose), EC 2.4.1.25
   Maltose + Maltohexaose <=> D-Glucose + Maltoheptaose  (cytosol_0)
   Genes: fig|287.6635.peg.3067

397. D glucose aldose ketose isomerase, EC 5.3.1.5
   D-Glucose <=> D-Fructose  (cytosol_0)
   Genes: fig|287.6635.peg.5250

398. 4-(phosphonooxy)threonine:NAD oxidoreductase, EC 1.1.1.262
   NAD + 4-(Phosphonooxy)-threonine <=> NADH + CO2 + 3-Amino-2-oxopropyl phosphate  (cytosol_0)
   Genes: fig|287.6635.peg.3014 or fig|287.6635.peg.635

399. rxn11584, EC 3.1.8.1
   H2O + Aryl dialkyl phosphate <=> H+ + Phenol + Dialkyl phosphate  (cytosol_0)
   Genes: fig|287.6635.peg.3952

400. L-aminoadipate-semialdehyde dehydrogenase (NADH)
   ATP + L-2-Aminoadipate + NADH => 2-Aminoadipate 6-semialdehyde + PPi + NAD + AMP  (cytosol_0)
   Genes: unknown gene

401. trans-hexaprenyltranstransferase, EC 2.5.1.-, 2.5.1.30
   Isopentenyldiphosphate + all-trans-Hexaprenyl diphosphate => PPi + all-trans-Heptaprenyl diphosphate + H+  (cytosol_0)
   Genes: unknown gene

402. rxn12008, EC 2.5.1.-
   Isopentenyldiphosphate + all-trans-Heptaprenyl diphosphate => PPi + Farnesylfarnesylgeraniol + H+  (cytosol_0)
   Genes: unknown gene

403. 2-octaprenylphenol hydroxylase
   O2 + 2 2-Octaprenylphenol => 2 2-Octaprenyl-6-hydroxyphenol  (cytosol_0)
   Genes: unknown gene

404. 4-amino-5-hydroxymethyl-2-methylpyrimidine synthetase
   H2O + AIR => Glycolaldehyde + 0.5 O2 + H+ + Toxopyrimidine + Phosphate  (cytosol_0)
   Genes: unknown gene

405. S-Adenosyl-L-methionine hydrolase, EC 3.3.1.2
   H+ + 5-Methylthioadenosine + L-Homoserine => S-Adenosyl-L-methionine + H2O  (cytosol_0)
   Genes: unknown gene

406. Biotin synthase, EC 2.8.1.6
   S-Adenosyl-L-methionine + S + Dethiobiotin => L-Methionine + H+ + BIOT + 5'-Deoxyadenosine  (cytosol_0)
   Genes: fig|287.6635.peg.537

407. Biotin:apo-[propionyl-CoA:carbon-dioxide ligase (ADP-forming)], EC 6.3.4.10
   ATP + BIOT + Apo-[propionyl-CoA-carboxylase (ATP-hydrolysing)] <=> PPi + AMP + H+ + Holo-[propionyl-CoA-carboxylase (ATP-hydrolysing)]  (cytosol_0)
   Genes: fig|287.6635.peg.530 or fig|287.6635.peg.3062

408. Methyltransferase, EC 2.1.1.-
   S-Adenosyl-L-methionine + Tetrahydropteroyltri-L-glutamate => S-Adenosyl-homocysteine + H+ + 5-Methyltetrahydropteroyltri-L-glutamate  (cytosol_0)
   Genes: fig|287.6635.peg.3316

409. 2-octaprenyl-6-methoxyphenol hydroxylase
   O2 + 2-Octaprenyl-6-methoxyphenol => H2O + 2-Octaprenyl-6-methoxy-1,4-benzoquinone  (cytosol_0)
   Genes: unknown gene

410. NCAIR synthetase and NCAIR mutase
   ATP + AIR + H2CO3 => H+ + ADP + Phosphate + 5'-Phosphoribosyl-4-carboxy-5-aminoimidazole  (cytosol_0)
   Genes: unknown gene

411. (E)-4-hydroxy-3-methylbut-2-en-1-yl-diphosphate:protein-disulfide, EC 1.17.4.3
   2-C-methyl-D-erythritol2-4-cyclodiphosphate + Protein dithiol => Protein disulfide + H2O + 1-Hydroxy-2-methyl-2-butenyl 4-diphosphate  (cytosol_0)
   Genes: unknown gene

412. LPS heptose kinase I (LPS core synthesis)
   ATP + heptosyl-heptosyl-kdo2-lipidA => ADP + 4 H+ + phospho-heptosyl-heptosyl-kdo2-lipidA  (cytosol_0)
   Genes: unknown gene

413. heptosyltransferase III (LPS core synthesis)
   phospho-heptosyl-heptosyl-kdo2-lipidA + ADP-L-glycero-D-manno-heptose => heptosyl-phospho-heptosyl-heptosyl-kdo2-lipidA + ADP  (cytosol_0)
   Genes: unknown gene

414. LPS heptose kinase II (LPS core synthesis)
   ATP + heptosyl-phospho-heptosyl-heptosyl-kdo2-lipidA => phospho-heptosyl-phospho-heptosyl-heptosyl-kdo2-lipidA + ADP + H+  (cytosol_0)
   Genes: unknown gene

415. 3-deoxy-D-manno-octulosonic acid transferase III (LPS core biosynthesis)
   phospho-heptosyl-phospho-heptosyl-heptosyl-kdo2-lipidA + CMP-KDO => kdo-phospho-heptosyl-phospho-heptosyl-heptosyl-kdo2-lipidA + H+ + CMP  (cytosol_0)
   Genes: unknown gene

416. rhamnosyltransferase I (LPS core biosynthesis)
   dTDP-rhamnose + 4 H+ + kdo-phospho-heptosyl-phospho-heptosyl-heptosyl-kdo2-lipidA => inner core oligosaccharide lipid A + dTDP  (cytosol_0)
   Genes: unknown gene

417. glucosyltransferase I (LPS core synthesis)
   UDP-glucose + inner core oligosaccharide lipid A <=> UDP + 4 H+ + glucosyl-inner core oligosaccharide lipid A  (cytosol_0)
   Genes: fig|287.6635.peg.5541

418. galactosyltransferase I (LPS core synthesis)
   glucosyl-inner core oligosaccharide lipid A + UDP-glucose => UDP + galactosyl-glucosyl-inner core oligosaccharide lipid A  (cytosol_0)
   Genes: unknown gene

419. glucosyltransferase II (LPS core synthesis)
   galactosyl-glucosyl-inner core oligosaccharide lipid A + UDP-glucose => UDP + glucosyl-galactosyl-glucosyl-inner core oligosaccharide lipid A  (cytosol_0)
   Genes: unknown gene

420. glucosyltransferase III (LPS core synthesis)
   glucosyl-galactosyl-glucosyl-inner core oligosaccharide lipid A + UDP-glucose => glucosyl-glucosyl-galactosyl-glucosyl-inner core oligosaccharide lipid A + UDP  (cytosol_0)
   Genes: unknown gene

421. heptosyltransferase IV (LPS core synthesis)
   ADP-L-glycero-D-manno-heptose + glucosyl-glucosyl-galactosyl-glucosyl-inner core oligosaccharide lipid A => ADP + core oligosaccharide lipid A  (cytosol_0)
   Genes: unknown gene

422. menaquinone biosynthesis protein related, EC 2.5.1.64, 4.1.1.71, 4.1.3.-
   2-Oxoglutarate + Isochorismate + H+ => SHCHC + Pyruvate + CO2  (cytosol_0)
   Genes: unknown gene

423. Branched chain acyl CoA dehydrogenase, EC 1.3.99.12
   FADH2 + Tiglyl-CoA => FAD + H+ + 2-Methylbutyryl-CoA  (cytosol_0)
   Genes: fig|287.6635.peg.4715

424. (S)-2-methylbutanoyl-CoA:oxygen 2,3-oxidoreductase, EC 1.3.99.2
   O2 + 2 2-Methylbutyryl-CoA => 2 H2O + 2 Tiglyl-CoA  (cytosol_0)
   Genes: fig|287.6635.peg.2617 or fig|287.6635.peg.2859

425. glycogen synthase (ADPGlc), EC 2.4.1.21
   ADPglucose + glycogen(n-1) <=> ADP + Glycogen  (cytosol_0)
   Genes: fig|287.6635.peg.3065

426. 1 4 alpha glucan branching enzyme
   Phosphate + Glycogen <=> Glucose-1-phosphate + glycogen(n-1)  (cytosol_0)
   Genes: fig|287.6635.peg.3088